Drug metabolism - cytochrome P450 in Limosilactobacillus reuteri
Subsystem of Lactobacillus reuteri strain KLR2004 (Tjmoutinho/Lactobacillus), a genome-scale metabolic model of Limosilactobacillus reuteri. It holds 3 reactions and 3 genes.
The model file names no subsystems; reactions are grouped by the subsystem or pathway that their identifiers have in BiGG, VMH, KEGG or MetaCyc, so a group may be only a fragment of its pathway.

- NAD + 4-Hydroxy-5-phenyltetrahydro-1,3-oxazin-2-one ⇌ NADH + H+ + 5-Phenyl-1,3-oxazinane-2,4-dione in the cytosol. 4-hydroxy-5-phenyltetrahydro-1,3-oxazin-2-one:NAD+ oxidoreductase (EC 1.1.1.1), encoded by 1598_._304_._peg_._360 or 1598_._304_._peg_._402 or 1598_._304_._peg_._734.
- NADH + H+ + Aldophosphamide ⇌ NAD + Alcophosphamide in the cytosol. alcophosphamide:NAD+ oxidoreductase (EC 1.1.1.1), encoded by 1598_._304_._peg_._360 or 1598_._304_._peg_._402 or 1598_._304_._peg_._734.
- NAD + 2-Phenyl-1,3-propanediol monocarbamate ⇌ NADH + H+ + 3-Carbamoyl-2-phenylpropionaldehyde in the cytosol. 2-phenyl-1,3-propanediol monocarbamate:NAD+ oxidoreductase (EC 1.1.1.1), encoded by 1598_._304_._peg_._360 or 1598_._304_._peg_._402 or 1598_._304_._peg_._734.